Transport, Inner Membrane in Pseudoflavonifractor capillosus ATCC 29799
Subsystem of EMBL GEMs Pseudoflavonifractor capillosus ATCC 29799, a genome-scale metabolic model of Pseudoflavonifractor capillosus ATCC 29799. It holds 97 reactions and 36 genes.
The model file names no subsystems; reactions are grouped by the subsystem or pathway that their identifiers have in BiGG, VMH, KEGG or MetaCyc, so a group may be only a fragment of its pathway.

1. 2-Acyl-sn-glycero-3-phosphatidate (n-C12:0) transporter via facilitated diffusion (periplasm)
   2-dodecanoyl-sn-glycerol 3-phosphate [periplasm] => 2-dodecanoyl-sn-glycerol 3-phosphate [cytosol]

2. 2-Acyl-sn-glycero-3-phosphatidate (n-C14:0) transporter via facilitated diffusion (periplasm)
   2-tetradecanoyl-sn-glycerol 3-phosphate [periplasm] => 2-tetradecanoyl-sn-glycerol 3-phosphate [cytosol]

3. 2-Acyl-sn-glycero-3-phosphatidate (n-C14:1) transporter via facilitated diffusion (periplasm)
   2-tetradec-7-enoyl-sn-glycerol 3-phosphate [periplasm] => 2-tetradec-7-enoyl-sn-glycerol 3-phosphate [cytosol]

4. 2-Acyl-sn-glycero-3-phosphatidate (n-C16:0) transporter via facilitated diffusion (periplasm)
   2-hexadecanoyl-sn-glycerol 3-phosphate [periplasm] => 2-hexadecanoyl-sn-glycerol 3-phosphate [cytosol]

5. 2-Acyl-sn-glycero-3-phosphatidate (n-C16:1) transporter via facilitated diffusion (periplasm)
   2-hexadec-9-enoyl-sn-glycerol 3-phosphate [periplasm] => 2-hexadec-9-enoyl-sn-glycerol 3-phosphate [cytosol]

6. 2-Acyl-sn-glycero-3-phosphatidate (n-C18:0) transporter via facilitated diffusion (periplasm)
   2-octadecanoyl-sn-glycerol 3-phosphate [periplasm] => 2-octadecanoyl-sn-glycerol 3-phosphate [cytosol]

7. 2-Acyl-sn-glycero-3-phosphatidate (n-C18:1) transporter via facilitated diffusion (periplasm)
   2-octadec-11-enoyl-sn-glycerol 3-phosphate [periplasm] => 2-octadec-11-enoyl-sn-glycerol 3-phosphate [cytosol]

8. 2-Acyl-sn-glycero-3-phosphoethanolamine (n-C12:0) transporter via facilitated diffusion (periplasm)
   2-Acyl-sn-glycero-3-phosphoethanolamine (n-C12:0) [periplasm] => 2-Acyl-sn-glycero-3-phosphoethanolamine (n-C12:0) [cytosol]

9. 2-Acyl-sn-glycero-3-phosphoethanolamine (n-C14:0) transporter via facilitated diffusion (periplasm)
   2-Acyl-sn-glycero-3-phosphoethanolamine (n-C14:0) [periplasm] => 2-Acyl-sn-glycero-3-phosphoethanolamine (n-C14:0) [cytosol]

10. 2-Acyl-sn-glycero-3-phosphoethanolamine (n-C14:1) transporter via facilitated diffusion (periplasm)
   2-Acyl-sn-glycero-3-phosphoethanolamine (n-C14:1) [periplasm] => 2-Acyl-sn-glycero-3-phosphoethanolamine (n-C14:1) [cytosol]

11. 2-Acyl-sn-glycero-3-phosphoethanolamine (n-C16:0) transporter via facilitated diffusion (periplasm)
   2-Acyl-sn-glycero-3-phosphoethanolamine (n-C16:0) [periplasm] => 2-Acyl-sn-glycero-3-phosphoethanolamine (n-C16:0) [cytosol]

12. 2-Acyl-sn-glycero-3-phosphoethanolamine (n-C16:1) transporter via facilitated diffusion (periplasm)
   2-Acyl-sn-glycero-3-phosphoethanolamine (n-C16:1) [periplasm] => 2-Acyl-sn-glycero-3-phosphoethanolamine (n-C16:1) [cytosol]

13. 2-Acyl-sn-glycero-3-phosphoethanolamine (n-C18:0) transporter via facilitated diffusion (periplasm)
   2-Acyl-sn-glycero-3-phosphoethanolamine (n-C18:0) [periplasm] => 2-Acyl-sn-glycero-3-phosphoethanolamine (n-C18:0) [cytosol]

14. 2-Acyl-sn-glycero-3-phosphoethanolamine (n-C18:1) transporter via facilitated diffusion (periplasm)
   2-Acyl-sn-glycero-3-phosphoethanolamine (n-C18:1) [periplasm] => 2-Acyl-sn-glycero-3-phosphoethanolamine (n-C18:1) [cytosol]

15. 2-Acyl-sn-glycero-3-phosphoglycerol (n-C12:0) transporter via facilitated diffusion (periplasm)
   2-Acyl-sn-glycero-3-phosphoglycerol (n-C12:0) [periplasm] => 2-Acyl-sn-glycero-3-phosphoglycerol (n-C12:0) [cytosol]

16. 2-Acyl-sn-glycero-3-phosphoglycerol (n-C14:0) transporter via facilitated diffusion (periplasm)
   2-Acyl-sn-glycero-3-phosphoglycerol (n-C14:0) [periplasm] => 2-Acyl-sn-glycero-3-phosphoglycerol (n-C14:0) [cytosol]

17. 2-Acyl-sn-glycero-3-phosphoglycerol (n-C14:1) transporter via facilitated diffusion (periplasm)
   2-Acyl-sn-glycero-3-phosphoglycerol (n-C14:1) [periplasm] => 2-Acyl-sn-glycero-3-phosphoglycerol (n-C14:1) [cytosol]

18. 2-Acyl-sn-glycero-3-phosphoglycerol (n-C16:0) transporter via facilitated diffusion (periplasm)
   2-Acyl-sn-glycero-3-phosphoglycerol (n-C16:0) [periplasm] => 2-Acyl-sn-glycero-3-phosphoglycerol (n-C16:0) [cytosol]

19. 2-Acyl-sn-glycero-3-phosphoglycerol (n-C16:1) transporter via facilitated diffusion (periplasm)
   2-Acyl-sn-glycero-3-phosphoglycerol (n-C16:1) [periplasm] => 2-Acyl-sn-glycero-3-phosphoglycerol (n-C16:1) [cytosol]

20. 2-Acyl-sn-glycero-3-phosphoglycerol (n-C18:0) transporter via facilitated diffusion (periplasm)
   2-Acyl-sn-glycero-3-phosphoglycerol (n-C18:0) [periplasm] => 2-Acyl-sn-glycero-3-phosphoglycerol (n-C18:0) [cytosol]

21. 2-Acyl-sn-glycero-3-phosphoglycerol (n-C18:1) transporter via facilitated diffusion (periplasm)
   2-Acyl-sn-glycero-3-phosphoglycerol (n-C18:1) [periplasm] => 2-Acyl-sn-glycero-3-phosphoglycerol (n-C18:1) [cytosol]

22. H+/Isovalerate symport (periplasm)
   H+ [periplasm] + 3-Methylbutanoic acid [periplasm] => H+ [cytosol] + 3-Methylbutanoic acid [cytosol]
   Genes: WP_083870406.1

23. Na+/Isovalerate symport (periplasm)
   Sodium [periplasm] + 3-Methylbutanoic acid [periplasm] => Sodium [cytosol] + 3-Methylbutanoic acid [cytosol]
   Genes: WP_083870406.1

24. 4-hydroxybenzoaldehyde transport in via proton symport  (periplasm)
   H+ [periplasm] + 4-Hydroxybenzaldehyde [periplasm] => H+ [cytosol] + 4-Hydroxybenzaldehyde [cytosol]

25. 4 hydroxyphenylacetate transport in via proton symport periplasm
   H+ [periplasm] + 4-Hydroxyphenylacetate [periplasm] => H+ [cytosol] + 4-Hydroxyphenylacetate [cytosol]
   Genes: WP_006574083.1

26. N-Acetyl-D-glucosamine transport via PEP:Pyr PTS  (periplasm)
   Phosphoenolpyruvate [cytosol] + N-Acetyl-D-glucosamine [periplasm] => N-Acetyl-D-glucosamine 6-phosphate [cytosol] + Pyruvate [cytosol]
   Genes: WP_006571996.1 and WP_006571998.1 and WP_006574075.1

27. Pyruvate reversible transport via proton symport (periplasm)
   H+ [periplasm] + Pyruvate [periplasm] <=> H+ [cytosol] + Pyruvate [cytosol]
   Genes: WP_083870406.1

28. N-acetylmuramate transport via PEP:Pyr PTS (periplasm)
   Phosphoenolpyruvate [cytosol] + N-Acetylmuramate [periplasm] => N-acetylmuramate 6-phosphate [cytosol] + Pyruvate [cytosol]
   Genes: WP_006571996.1 and WP_006571998.1 and WP_006572002.1 and WP_006574075.1

29. Acetate reversible transport via proton symport (periplasm)
   Acetate [periplasm] + H+ [periplasm] <=> Acetate [cytosol] + H+ [cytosol]
   Genes: WP_083870406.1

30. Na+/Acetate symport (periplasm)
   Acetate [periplasm] + Sodium [periplasm] <=> Acetate [cytosol] + Sodium [cytosol]
   Genes: WP_083870406.1

31. Adenine transport via proton symport (reversible) (periplasm)
   Adenine [periplasm] + H+ [periplasm] <=> Adenine [cytosol] + H+ [cytosol]
   Genes: WP_006572140.1 or WP_006572966.1

32. D-alanyl-D-alanine (DalaDala) transport via ABC system (periplasm)
   ATP [cytosol] + H2O [cytosol] + D-Alanyl-D-alanine [periplasm] => ADP [cytosol] + D-Alanyl-D-alanine [cytosol] + H+ [cytosol] + Phosphate [cytosol]

33. L-alanine transport in via sodium symport (periplasm)
   L-Alanine [periplasm] + Sodium [periplasm] => L-Alanine [cytosol] + Sodium [cytosol]
   Genes: WP_006571730.1 or WP_006574763.1

34. Butyrate transport via proton symport, reversible (periplasm)
   Butyrate (n-C4:0) [periplasm] + H+ [periplasm] <=> Butyrate (n-C4:0) [cytosol] + H+ [cytosol]
   Genes: WP_083870406.1

35. Butyrate transport via sodium symport (periplasm)
   Butyrate (n-C4:0) [periplasm] + Sodium [periplasm] => Butyrate (n-C4:0) [cytosol] + Sodium [cytosol]
   Genes: WP_083870406.1

36. Cellobiose transport via PEPPyr PTS
   Phosphoenolpyruvate [cytosol] + Cellobiose [extracellular space] => Pyruvate [cytosol] + 6pgg c [cytosol]
   Genes: WP_006571485.1 and WP_006572746.1 and WP_006574091.1

37. Cytidine transport in via proton symport (periplasm)
   Cytidine [periplasm] + H+ [periplasm] <=> Cytidine [cytosol] + H+ [cytosol]

38. D-alanine transport in via proton symport (periplasm)
   D-Alanine [periplasm] + H+ [periplasm] => D-Alanine [cytosol] + H+ [cytosol]

39. D-arabinose transport via proton antiport (periplasm)
   H+ [periplasm] + D Arabinose [cytosol] => H+ [cytosol] + D Arabinose [periplasm]
   Genes: WP_006572006.1

40. 2-dehydro-3-deoxy-D-gluconate transport via proton symport, reversible (periplasm)
   2-Dehydro-3-deoxy-D-gluconate [periplasm] + H+ [periplasm] <=> 2-Dehydro-3-deoxy-D-gluconate [cytosol] + H+ [cytosol]
   Genes: WP_006574766.1

41. Iron (II) transport via ABC system (GTP) (periplasm)
   GTP [cytosol] + H2O [cytosol] + Fe2+ [periplasm] => Fe2+ [cytosol] + GDP [cytosol] + H+ [cytosol] + Phosphate [cytosol]
   Genes: WP_006573483.1

42. Iron (III) transport via ABC system (GTP) (periplasm)
   GTP [cytosol] + H2O [cytosol] + Fe3+ [periplasm] => Fe3+ [cytosol] + GDP [cytosol] + H+ [cytosol] + Phosphate [cytosol]
   Genes: WP_006573483.1

43. Fructose transport via PEP:Pyr PTS (f6p generating) (periplasm)
   Phosphoenolpyruvate [cytosol] + D-Fructose [periplasm] => D-Fructose 6-phosphate [cytosol] + Pyruvate [cytosol]
   Genes: WP_006574075.1 and WP_006574079.1 and WP_006574080.1 and WP_006574081.1

44. D-fructuronate transport via proton symport, reversible (periplasm)
   D-Fructuronate [periplasm] + H+ [periplasm] <=> D-Fructuronate [cytosol] + H+ [cytosol]

45. D-galactose transport via ABC system (periplasm), EC 3.6.3.17
   ATP [cytosol] + H2O [cytosol] + D-Galactose [periplasm] => ADP [cytosol] + D-Galactose [cytosol] + H+ [cytosol] + Phosphate [cytosol]
   Genes: WP_006571458.1 and WP_006571462.1 and WP_006571463.1

46. L-galactonate transport via proton symport (periplasm)
   L-Galactonate [periplasm] + H+ [periplasm] => L-Galactonate [cytosol] + H+ [cytosol]

47. D-glucose transport via PEP:Pyr PTS (periplasm)
   Phosphoenolpyruvate [cytosol] + D-Glucose [periplasm] => D-Glucose 6-phosphate [cytosol] + Pyruvate [cytosol]
   Genes: (WP_006571998.1 and WP_006574075.1) or (WP_006574075.1 and WP_006574079.1 and WP_006574080.1 and WP_006574081.1)

48. Glycine transport in via sodium symport (periplasm)
   Glycine [periplasm] + Sodium [periplasm] => Glycine [cytosol] + Sodium [cytosol]
   Genes: WP_006571730.1 or WP_006574763.1

49. Guanosine transport in via proton symport (periplasm)
   Guanosine [periplasm] + H+ [periplasm] => Guanosine [cytosol] + H+ [cytosol]

50. Reduced glutathione via ABC system (periplasm)
   ATP [cytosol] + H2O [cytosol] + Reduced glutathione [periplasm] => ADP [cytosol] + Reduced glutathione [cytosol] + H+ [cytosol] + Phosphate [cytosol]
   Genes: (WP_006573097.1 and WP_006573099.1 and WP_006573913.1 and WP_006574259.1) or (WP_006573097.1 and WP_006573099.1 and WP_006573913.1 and WP_006574260.1) or (WP_006573099.1 and WP_006573913.1 and WP_006573914.1 and WP_006574260.1)

51. Guanine transport in via proton symport (periplasm)
   Guanine [periplasm] + H+ [periplasm] => Guanine [cytosol] + H+ [cytosol]
   Genes: WP_006572140.1 or WP_006572966.1

52. Guanine transport via diffusion (periplasm)
   Guanine [periplasm] <=> Guanine [cytosol]

53. H2O transport via diffusion (periplasm)
   H2O [periplasm] <=> H2O [cytosol]
   Genes: none (spontaneous)

54. Hexanoate transport via proton symport, reversible (periplasm)
   H+ [periplasm] + Hexanoate (n-C6:0) [periplasm] <=> H+ [cytosol] + Hexanoate (n-C6:0) [cytosol]

55. Hypoxanthine transport in via proton symport (periplasm)
   H+ [periplasm] + Hypoxanthine [periplasm] => H+ [cytosol] + Hypoxanthine [cytosol]
   Genes: WP_006572966.1

56. Hypoxanthine transport (periplasm)
   Hypoxanthine [periplasm] <=> Hypoxanthine [cytosol]

57. L-alanyl-L-glutamate transport in via proton symport (periplasm)
   L-alanine-L-glutamate [periplasm] + H+ [periplasm] => L-alanine-L-glutamate [cytosol] + H+ [cytosol]

58. L-Lyxose transport via proton symport (periplasm)
   H+ [periplasm] + L-Lyxose [periplasm] => H+ [cytosol] + L-Lyxose [cytosol]

59. Phosphatidate transport via ABC system (n-C12:0, periplasm)
   ATP [cytosol] + H2O [cytosol] + 1,2-didodecanoyl-sn-glycerol 3-phosphate [cytosol] => ADP [cytosol] + H+ [cytosol] + Phosphate [cytosol] + 1,2-didodecanoyl-sn-glycerol 3-phosphate [periplasm]
   Genes: WP_006571963.1 or WP_006574150.1

60. Phosphatidate transport via ABC system (n-C14:0, periplasm)
   ATP [cytosol] + H2O [cytosol] + 1,2-ditetradecanoyl-sn-glycerol 3-phosphate [cytosol] => ADP [cytosol] + H+ [cytosol] + Phosphate [cytosol] + 1,2-ditetradecanoyl-sn-glycerol 3-phosphate [periplasm]
   Genes: WP_006571963.1 or WP_006574150.1

61. Phosphatidate transport via ABC system (n-C14:1, periplasm)
   ATP [cytosol] + H2O [cytosol] + 1,2-ditetradec-7-enoyl-sn-glycerol 3-phosphate [cytosol] => ADP [cytosol] + H+ [cytosol] + Phosphate [cytosol] + 1,2-ditetradec-7-enoyl-sn-glycerol 3-phosphate [periplasm]
   Genes: WP_006571963.1 or WP_006574150.1

62. Phosphatidate transport via ABC system (n-C16:0, periplasm)
   ATP [cytosol] + H2O [cytosol] + 1,2-dihexadecanoyl-sn-glycerol 3-phosphate [cytosol] => ADP [cytosol] + H+ [cytosol] + Phosphate [cytosol] + 1,2-dihexadecanoyl-sn-glycerol 3-phosphate [periplasm]
   Genes: WP_006571963.1 or WP_006574150.1

63. Phosphatidate transport via ABC system (n-C16:1, periplasm)
   ATP [cytosol] + H2O [cytosol] + 1,2-dihexadec-9-enoyl-sn-glycerol 3-phosphate [cytosol] => ADP [cytosol] + H+ [cytosol] + Phosphate [cytosol] + 1,2-dihexadec-9-enoyl-sn-glycerol 3-phosphate [periplasm]
   Genes: WP_006571963.1 or WP_006574150.1

64. Phosphatidate transport via ABC system (n-C18:0, periplasm)
   ATP [cytosol] + H2O [cytosol] + 1,2-dioctadecanoyl-sn-glycerol 3-phosphate [cytosol] => ADP [cytosol] + H+ [cytosol] + Phosphate [cytosol] + 1,2-dioctadecanoyl-sn-glycerol 3-phosphate [periplasm]
   Genes: WP_006571963.1 or WP_006574150.1

65. Phosphatidate transport via ABC system (n-C18:1, periplasm)
   ATP [cytosol] + H2O [cytosol] + 1,2-dioctadec-11-enoyl-sn-glycerol 3-phosphate [cytosol] => ADP [cytosol] + H+ [cytosol] + Phosphate [cytosol] + 1,2-dioctadec-11-enoyl-sn-glycerol 3-phosphate [periplasm]
   Genes: WP_006571963.1 or WP_006574150.1

66. Phosphatidylethanolamine transport via ABC system (n-C12:0, periplasm)
   ATP [cytosol] + H2O [cytosol] + Phosphatidylethanolamine (didodecanoyl, n-C12:0) [cytosol] => ADP [cytosol] + H+ [cytosol] + Phosphate [cytosol] + Phosphatidylethanolamine (didodecanoyl, n-C12:0) [periplasm]
   Genes: WP_006571963.1 or WP_006574150.1

67. Phosphatidylethanolamine transport via ABC system (n-C14:0, periplasm)
   ATP [cytosol] + H2O [cytosol] + Phosphatidylethanolamine (ditetradecanoyl, n-C14:0) [cytosol] => ADP [cytosol] + H+ [cytosol] + Phosphate [cytosol] + Phosphatidylethanolamine (ditetradecanoyl, n-C14:0) [periplasm]
   Genes: WP_006571963.1 or WP_006574150.1

68. Phosphatidylethanolamine transport via ABC system (n-C14:1, periplasm)
   ATP [cytosol] + H2O [cytosol] + Phosphatidylethanolamine (ditetradec-7-enoyl, n-C14:1) [cytosol] => ADP [cytosol] + H+ [cytosol] + Phosphate [cytosol] + Phosphatidylethanolamine (ditetradec-7-enoyl, n-C14:1) [periplasm]
   Genes: WP_006571963.1 or WP_006574150.1

69. Phosphatidylethanolamine transport via ABC system (n-C16:0, periplasm)
   ATP [cytosol] + H2O [cytosol] + Phosphatidylethanolamine (dihexadecanoyl, n-C16:0) [cytosol] => ADP [cytosol] + H+ [cytosol] + Phosphate [cytosol] + Phosphatidylethanolamine (dihexadecanoyl, n-C16:0) [periplasm]
   Genes: WP_006571963.1 or WP_006574150.1

70. Phosphatidylethanolamine transport via ABC system (n-C16:1, periplasm)
   ATP [cytosol] + H2O [cytosol] + Phosphatidylethanolamine (dihexadec-9enoyl, n-C16:1) [cytosol] => ADP [cytosol] + H+ [cytosol] + Phosphate [cytosol] + Phosphatidylethanolamine (dihexadec-9enoyl, n-C16:1) [periplasm]
   Genes: WP_006571963.1 or WP_006574150.1

71. Phosphatidylethanolamine transport via ABC system (n-C18:0, periplasm)
   ATP [cytosol] + H2O [cytosol] + Phosphatidylethanolamine (dioctadecanoyl, n-C18:0) [cytosol] => ADP [cytosol] + H+ [cytosol] + Phosphate [cytosol] + Phosphatidylethanolamine (dioctadecanoyl, n-C18:0) [periplasm]
   Genes: WP_006571963.1 or WP_006574150.1

72. Phosphatidylethanolamine transport via ABC system (n-C18:1, periplasm)
   ATP [cytosol] + H2O [cytosol] + Phosphatidylethanolamine (dioctadec-11-enoyl, n-C18:1) [cytosol] => ADP [cytosol] + H+ [cytosol] + Phosphate [cytosol] + Phosphatidylethanolamine (dioctadec-11-enoyl, n-C18:1) [periplasm]
   Genes: WP_006571963.1 or WP_006574150.1

73. Phosphatidylglycerol transport via ABC system (n-C12:0, periplasm)
   ATP [cytosol] + H2O [cytosol] + Phosphatidylglycerol (didodecanoyl, n-C12:0) [cytosol] => ADP [cytosol] + H+ [cytosol] + Phosphate [cytosol] + Phosphatidylglycerol (didodecanoyl, n-C12:0) [periplasm]
   Genes: WP_006571963.1 or WP_006574150.1

74. Phosphatidylglycerol transport via ABC system (n-C14:0, periplasm)
   ATP [cytosol] + H2O [cytosol] + Phosphatidylglycerol (ditetradecanoyl, n-C14:0) [cytosol] => ADP [cytosol] + H+ [cytosol] + Phosphate [cytosol] + Phosphatidylglycerol (ditetradecanoyl, n-C14:0) [periplasm]
   Genes: WP_006571963.1 or WP_006574150.1

75. Phosphatidylglycerol transport via ABC system (n-C14:1, periplasm)
   ATP [cytosol] + H2O [cytosol] + Phosphatidylglycerol (ditetradec-7-enoyl, n-C14:1) [cytosol] => ADP [cytosol] + H+ [cytosol] + Phosphate [cytosol] + Phosphatidylglycerol (ditetradec-7-enoyl, n-C14:1) [periplasm]
   Genes: WP_006571963.1 or WP_006574150.1

76. Phosphatidylglycerol transport via ABC system (n-C16:0, periplasm)
   ATP [cytosol] + H2O [cytosol] + Phosphatidylglycerol (dihexadecanoyl, n-C16:0) [cytosol] => ADP [cytosol] + H+ [cytosol] + Phosphate [cytosol] + Phosphatidylglycerol (dihexadecanoyl, n-C16:0) [periplasm]
   Genes: WP_006571963.1 or WP_006574150.1

77. Phosphatidylglycerol transport via ABC system (n-C16:1, periplasm)
   ATP [cytosol] + H2O [cytosol] + Phosphatidylglycerol (dihexadec-9-enoyl, n-C16:1) [cytosol] => ADP [cytosol] + H+ [cytosol] + Phosphate [cytosol] + Phosphatidylglycerol (dihexadec-9-enoyl, n-C16:1) [periplasm]
   Genes: WP_006571963.1 or WP_006574150.1

78. Phosphatidylglycerol transport via ABC system (n-C18:0, periplasm)
   ATP [cytosol] + H2O [cytosol] + Phosphatidylglycerol (dioctadecanoyl, n-C18:0) [cytosol] => ADP [cytosol] + H+ [cytosol] + Phosphate [cytosol] + Phosphatidylglycerol (dioctadecanoyl, n-C18:0) [periplasm]
   Genes: WP_006571963.1 or WP_006574150.1

79. Phosphatidylglycerol transport via ABC system (n-C18:1, periplasm)
   ATP [cytosol] + H2O [cytosol] + Phosphatidylglycerol (dioctadec-11-enoyl, n-C18:1) [cytosol] => ADP [cytosol] + H+ [cytosol] + Phosphate [cytosol] + Phosphatidylglycerol (dioctadec-11-enoyl, n-C18:1) [periplasm]
   Genes: WP_006571963.1 or WP_006574150.1

80. Phosphatidylglycerophosphate transport via ABC system (n-C12:0, periplasm)
   ATP [cytosol] + H2O [cytosol] + Phosphatidylglycerophosphate (didodecanoyl, n-C12:0) [cytosol] => ADP [cytosol] + H+ [cytosol] + Phosphate [cytosol] + Phosphatidylglycerophosphate (didodecanoyl, n-C12:0) [periplasm]
   Genes: WP_006571963.1 or WP_006574150.1

81. Phosphatidylglycerophosphate transport via ABC system (n-C14:0, periplasm)
   ATP [cytosol] + H2O [cytosol] + Phosphatidylglycerophosphate (ditetradecanoyl, n-C14:0) [cytosol] => ADP [cytosol] + H+ [cytosol] + Phosphate [cytosol] + Phosphatidylglycerophosphate (ditetradecanoyl, n-C14:0) [periplasm]
   Genes: WP_006571963.1 or WP_006574150.1

82. Phosphatidylglycerophosphate transport via ABC system (n-C16:0, periplasm)
   ATP [cytosol] + H2O [cytosol] + Phosphatidylglycerophosphate (dihexadecanoyl, n-C16:0) [cytosol] => ADP [cytosol] + H+ [cytosol] + Phosphate [cytosol] + Phosphatidylglycerophosphate (dihexadecanoyl, n-C16:0) [periplasm]
   Genes: WP_006571963.1 or WP_006574150.1

83. Phosphatidylglycerophosphate transport via ABC system (n-C16:1, periplasm)
   ATP [cytosol] + H2O [cytosol] + Phosphatidylglycerophosphate (dihexadec-9-enoyl, n-C16:1) [cytosol] => ADP [cytosol] + H+ [cytosol] + Phosphate [cytosol] + Phosphatidylglycerophosphate (dihexadec-9-enoyl, n-C16:1) [periplasm]
   Genes: WP_006571963.1 or WP_006574150.1

84. Phosphatidylglycerophosphate transport via ABC system (n-C18:0, periplasm)
   ATP [cytosol] + H2O [cytosol] + Phosphatidylglycerophosphate (dioctadecanoyl, n-C18:0) [cytosol] => ADP [cytosol] + H+ [cytosol] + Phosphate [cytosol] + Phosphatidylglycerophosphate (dioctadecanoyl, n-C18:0) [periplasm]
   Genes: WP_006571963.1 or WP_006574150.1

85. Phosphatidylglycerophosphate transport via ABC system (n-C18:1, periplasm)
   ATP [cytosol] + H2O [cytosol] + Phosphatidylglycerophosphate (dioctadec-11-enoyl, n-C18:1) [cytosol] => ADP [cytosol] + H+ [cytosol] + Phosphate [cytosol] + Phosphatidylglycerophosphate (dioctadec-11-enoyl, n-C18:1) [periplasm]
   Genes: WP_006571963.1 or WP_006574150.1

86. Phosphate transport in via three Na+ symporter (periplasm)
   3 Sodium [periplasm] + Phosphate [periplasm] => 3 Sodium [cytosol] + Phosphate [cytosol]
   Genes: WP_006574868.1

87. Pantothenate sodium symporter (periplasm)
   Sodium [periplasm] + (R)-Pantothenate [periplasm] => Sodium [cytosol] + (R)-Pantothenate [cytosol]
   Genes: WP_006574486.1 or WP_083870406.1

88. Inorganic diphosphatase (one proton translocation) (periplasm), EC 3.6.1.1
   H2O [cytosol] + Diphosphate [cytosol] => 2 Phosphate [cytosol] + H+ [periplasm]
   Genes: WP_006570638.1

89. Pyruvate transport via sodium symport
   Sodium [periplasm] + Pyruvate [periplasm] => Sodium [cytosol] + Pyruvate [cytosol]
   Genes: WP_083870406.1

90. D-ribose transport via ABC system (periplasm), EC 3.6.3.17
   ATP [cytosol] + H2O [cytosol] + D-Ribose [periplasm] => ADP [cytosol] + H+ [cytosol] + Phosphate [cytosol] + D-Ribose [cytosol]
   Genes: WP_006573106.1

91. Uridine transport in via proton symport (periplasm)
   H+ [periplasm] + Uridine [periplasm] <=> H+ [cytosol] + Uridine [cytosol]

92. Xanthine transport in via proton symport (periplasm)
   H+ [periplasm] + Xanthine [periplasm] => H+ [cytosol] + Xanthine [cytosol]
   Genes: WP_006572140.1

93. Xanthine reversible transport (periplasm)
   Xanthine [periplasm] <=> Xanthine [cytosol]

94. Arsenate reversible transport via symport (periplasm)
   H+ [periplasm] + Arsenate [periplasm] <=> Arsenate [cytosol] + H+ [cytosol]
   Genes: WP_006574851.1

95. Arsenate transporter via sodium antiport (periplasm)
   Arsenate [cytosol] + Sodium [periplasm] => Sodium [cytosol] + Arsenate [periplasm]

96. L-cysteine uptake via ABC system (periplasm), EC 3.6.3.21
   ATP [cytosol] + H2O [cytosol] + L-Cysteine [periplasm] => ADP [cytosol] + L-Cysteine [cytosol] + H+ [cytosol] + Phosphate [cytosol]

97. L-cysteine export via facilitated transport
   L-Cysteine [cytosol] => L-Cysteine [periplasm]
   Genes: WP_006575237.1

Genes: WP_083870406.1, WP_006574083.1, WP_006571996.1, WP_006571998.1, WP_006574075.1, WP_006572002.1, WP_006572140.1, WP_006572966.1, WP_006571730.1, WP_006574763.1, WP_006574851.1, WP_006571485.1, WP_006572746.1, WP_006574091.1, WP_006575237.1, WP_006572006.1, WP_006574766.1, WP_006573483.1, WP_006574079.1, WP_006574080.1, WP_006574081.1, WP_006571458.1, WP_006571462.1, WP_006571463.1, WP_006573097.1, WP_006573099.1, WP_006573913.1, WP_006574259.1, WP_006574260.1, WP_006573914.1, WP_006571963.1, WP_006574150.1, WP_006574868.1, WP_006574486.1, WP_006570638.1, WP_006573106.1